AGORA2 Staphylococcus aureus M0676: Vitamin B12 metabolism
Organism: Staphylococcus aureus M0676
11 reactions and 3 genes.

reaction | equation | compartment | EC | gene rule | PMID
CBIAT: Cobinamide adenyltransferase | ATP + Cobinamide + H+ ⇌ Adenosyl cobinamide + triphosphate(5-) | cytosol | 2.5.1.17 | - | -
ADOCBIK: Adenosyl cobinamide kinase | Adenosyl cobinamide + ATP → Adenosyl cobinamide phosphate + ADP + H+ | cytosol | 2.7.1.156 | - | -
ACBIPGT: Adenosyl cobinamide phosphate guanyltransferase | Adenosyl cobinamide phosphate + GTP + H+ → Adenosine-GDP-cobinamide + Diphosphate | cytosol | 2.7.1.156 | - | -
ADOCBLS: Adenosylcobalamin 5-phosphate synthase | Adenosine-GDP-cobinamide + N1-(alpha-D-ribosyl)-5,6-dimethylbenzimidazole → Adenosylcobalamin + GMP + H+ | cytosol | 3.1.3.73 | - | -
CBLAT: cob(I)alamin adenosyltransferase | ATP + Cob(I)alamin + H+ ⇌ Adenosylcobalamin + triphosphate(5-) | cytosol | 2.5.1.17 | - | -
CPPPGO2: Oxygen Independent coproporphyrinogen-III oxidase | 2 S-Adenosyl-L-methionine + Coproporphyrinogen III → 2 CO2 + 2 5-Deoxyadenosine + 2 L-methionine + Protoporphyrinogen IX | cytosol | 1.3.99.22 | - | -
RZ5PP: alpha-ribazole 5-phosphate phosphatase | N1-(5-Phospho-alpha-D-ribosyl)-5,6-dimethylbenzimidazole + H2O → phosphate + N1-(alpha-D-ribosyl)-5,6-dimethylbenzimidazole | cytosol | 3.1.3.- | - | -
UPP3MT3: S adenosyl L methionine uroporphyrinogen III C methyltransferase | S-Adenosyl-L-methionine + Uroporphyrinogen III ⇌ S-Adenosyl-L-homocysteine + H+ + Precorrin 1 | cytosol | - | U35_RS15595 | -
P1CM: S adenosyl L methionine precorrin 1 C methyltransferase | S-Adenosyl-L-methionine + Precorrin 1 ⇌ S-Adenosyl-L-homocysteine + dihydrosirohydrochlorin | cytosol | - | U35_RS15595 | -
SHCHD2: sirohydrochlorin dehydrogenase (NAD) | dihydrosirohydrochlorin + NAD+ → H+ + NADH + sirohydrochlorin | cytosol | 1.3.1.76, 2.1.1.107 | 1158691.3.2291_2.peg or 1158691.3.2506_1.peg | -
SHCHF: sirohydrochlorin ferrochelatase | Fe2+ + sirohydrochlorin → 3 H+ + Siroheme | cytosol | 2.1.1.107, 1.3.1.76, 4.99.1.4 | - | -